Drug metabolism - other enzymes in Bifidobacterium gallinarum == saeculare  (metagenomic species pangenome msp_0878)
Subsystem of Gut microbiome atlas model msp_0878, a genome-scale metabolic model of Bifidobacterium gallinarum == saeculare  (metagenomic species pangenome msp_0878). It holds 7 reactions.
The model file names no subsystems; reactions are grouped by the subsystem or pathway that their identifiers have in BiGG, VMH, KEGG or MetaCyc, so a group may be only a fragment of its pathway.

1. 5'-deoxy-5-fluorocytidine aminohydrolase (rxn11749), EC 3.5.4.5
   NH3 + Doxifluridine => H2O + H+ + 5'-Deoxy-5-fluorocytidine  (cytosol)

2. 5-fluorouridine monophosphate:diphosphate (rxn11759), EC 2.4.2.10
   PRPP + 5-FU => PPi + 5-Fluorouridine monophosphate  (cytosol)

3. 6-thioinosine 5'-monophosphate:diphosphate (rxn11765), EC 2.4.2.8
   PRPP + Mercaptopurine <=> PPi + 6-Thioinosine 5'-monophosphate  (cytosol)

4. 6-thioinosine 5'-monophosphate:NAD+ oxidoreductase (rxn11768), EC 1.1.1.205
   H2O + NAD + 6-Thioinosine 5'-monophosphate <=> NADH + H+ + 6-Thioxanthine 5'-monophosphate  (cytosol)

5. 6-methylthiopurine 5'-monophosphate ribonucleotide:diphosphate (rxn11766), EC 2.4.2.8
   PRPP + 6-Methylmercaptopurine => PPi + 6-Methylthioinosine-5'-monophosphate  (cytosol)

6. 6-thioguanosine monophosphate:diphosphate (rxn11773), EC 2.4.2.8
   PRPP + Thioguanine <=> PPi + 6-Thioguanosine monophosphate  (cytosol)

7. 6-thioxanthine 5'-monophosphate:L-glutamine amido-ligase (rxn11772), EC 6.3.5.2
   PPi + AMP + L-Glutamate + H+ + 6-Thioguanosine monophosphate => H2O + ATP + L-Glutamine + 6-Thioxanthine 5'-monophosphate  (cytosol)